# Cardiolipin Biosynthesis CL(10:0/i-17:0/i-24:0/a-25:0) (PW183752)

Organism: Homo sapiens
Category: Metabolic

## Description
Cardiolipin (CL) is an important component of the inner mitochondrial membrane where it constitutes about 20% of the total lipid composition. It is essential for the optimal function of numerous enzymes that are involved in mitochondrial energy metabolism (Wikipedia). Cardiolipin biosynthesis occurs mainly in the mitochondria, but there also exists an alternative synthesis route for CDP-diacylglycerol that takes place in the endoplasmic reticulum. This second route may supplement this pathway. All membrane-localized enzymes are coloured dark green in the image. First, dihydroxyacetone phosphate (or glycerone phosphate) from glycolysis is used by the cytosolic enzyme glycerol-3-phosphate dehydrogenase [NAD(+)] to synthesize sn-glycerol 3-phosphate. Second, the mitochondrial outer membrane enzyme glycerol-3-phosphate acyltransferase esterifies an acyl-group to the sn-1 position of sn-glycerol 3-phosphate to form 1-acyl-sn-glycerol 3-phosphate (lysophosphatidic acid or LPA). Third, the enzyme 1-acyl-sn-glycerol-3-phosphate acyltransferase converts LPA into phosphatidic acid (PA or 1,2-diacyl-sn-glycerol 3-phosphate) by esterifying an acyl-group to the sn-2 position of the glycerol backbone. PA is then transferred to the inner mitochondrial membrane to continue cardiolipin synthesis. Fourth, magnesium-dependent phosphatidate cytidylyltransferase catalyzes the conversion of PA into CDP-diacylglycerol. Fifth, CDP-diacylglycerol--glycerol-3-phosphate 3-phosphatidyltransferase synthesizes phosphatidylglycerophosphate (PGP). Sixth, phosphatidylglycerophosphatase and protein-tyrosine phosphatase dephosphorylates PGP to form phosphatidylglycerol (PG). Last, cardiolipin synthase catalyzes the synthesis of cardiolipin by transferring a phosphatidyl group from a second CDP-diacylglycerol to PG. It requires a divalent metal cation cofactor.

## Proteins
Glycerol-3-phosphate dehydrogenase [NAD(+)], cytoplasmic (GPD1, P21695); 1-Acyl-sn-glycerol-3-phosphate acyltransferase epsilon (AGPAT5, Q9NUQ2); Phosphatidate cytidylyltransferase 2 (CDS2, O95674); CDP-diacylglycerol--glycerol-3-phosphate 3-phosphatidyltransferase, mitochondrial (PGS1, Q32NB8); Phosphatidylglycerophosphatase and protein-tyrosine phosphatase 1 (PTPMT1, Q8WUK0); Cardiolipin synthase (CRLS1, Q9UJA2); Glycerol-3-phosphate acyltransferase

## Genes in the diagram
GPAM

## Metabolites
CDP-DG(i-24:0/a-25:0); Coenzyme A; Cytidine monophosphate; Cytidine triphosphate; Decanoyl-CoA; Dihydroxyacetone phosphate; Glycerol 3-phosphate; Hydrogen Ion; Isoheptadecanoyl-CoA; LysoPA(10:0/0:0); NAD; NADH; PA(10:0/i-17:0); PG(16:0/16:0); Phosphate; Pyrophosphate; Water

## Reactions among these elements
1. Dihydroxyacetone phosphate + NADH => Glycerol 3-phosphate + NAD; catalyst: Glycerol-3-phosphate dehydrogenase [NAD(+)], cytoplasmic (GPD1)
2. Decanoyl-CoA + Glycerol 3-phosphate => Coenzyme A + LysoPA(10:0/0:0); catalyst: Glycerol-3-phosphate acyltransferase (GPAM), glycerol-3-phosphate acyltransferase
3. LysoPA(10:0/0:0) + Isoheptadecanoyl-CoA => Coenzyme A + PA(10:0/i-17:0); catalyst: 1-Acyl-sn-glycerol-3-phosphate acyltransferase epsilon

## References
PMID 16678169, PMID 21173190, PMID 22409430, PMID 16460752